One subsystem of Path2Models BMID000000142679, a genome-scale metabolic model of Desulfomonile tiedjei (strain ATCC 49306 / DSM 6799 / DCB-1): 14 reactions and 18 genes.
The model assigns no subsystems; reactions are grouped by the KEGG pathway of their KEGG reaction, so a group may be only a fragment of its pathway. Arrows are two-way because the pipeline did not curate directions.

1. alpha-D-Glucose 6-phosphate ketol-isomerase, EC 5.3.1.9
   beta-D-fructofuranose 6-phosphate(2-) ⇌ alpha-D-glucose 6-phosphate(2-)  (intracellular)
   Genes: Desti_2109 or Desti_4459

2. ATP:alpha-D-glucose 6-phosphotransferase, EC 2.7.1.1, 2.7.1.2
   H(+) + alpha-D-glucose 6-phosphate(2-) + ADP ⇌ ATP + alpha-D-glucose  (intracellular)
   Genes: Desti_3187

3. maltose glucohydrolase, EC 3.2.1.20
   maltose + H2O ⇌ 2 alpha-D-glucose  (intracellular)
   Genes: Desti_1687

4. alpha-D-Glucose 6-phosphate phosphohydrolase, EC 3.1.3.9
   H2O + alpha-D-glucose 6-phosphate(2-) ⇌ phosphate + alpha-D-glucose  (intracellular)
   Genes: Desti_3187

5. UDP-glucose:NAD+ 6-oxidoreductase, EC 1.1.1.22
   H2O + UDP-D-glucose(2-) + 2 NAD(+) ⇌ 3 H(+) + 2 NADH(2-) + UDP-alpha-D-glucuronate(3-)  (intracellular)
   Genes: Desti_0377

6. UDP-glucuronate 4-epimerase, EC 5.1.3.6
   UDP-alpha-D-galacturonate ⇌ UDP-alpha-D-glucuronate(3-)  (intracellular)
   Genes: Desti_2739

7. 1,4-alpha-D-Glucan:1,4-alpha-D-glucan 4-alpha-D-glycosyltransferase, EC 2.4.1.25
   maltose ⇌ D-glucopyranose + linear maltodextrin  (intracellular)
   Genes: Desti_1687

8. 1,4-alpha-D-Glucan:1,4-alpha-D-glucan 6-alpha-D-(1,4-alpha-D-glucano)-transferase, EC 2.4.1.18
   linear maltodextrin ⇌ starch  (intracellular)
   Genes: Desti_4599

9. 1,4-alpha-D-Glucan:orthophosphate alpha-D-glucosyltransferase, EC 2.4.1.1
   linear maltodextrin + alpha-D-glucose 1-phosphate(2-) ⇌ starch + phosphate  (intracellular)
   Genes: Desti_1190 or Desti_3729 or Desti_5205

10. R09995
   alpha,alpha-trehalose ⇌ starch  (intracellular)
   Genes: Desti_0535 or Desti_1350 or Desti_2462

11. ADP-glucose:1,4-alpha-D-glucan 4-alpha-D-glucosyltransferase, EC 2.4.1.21
   linear maltodextrin + ADP ⇌ ADP-D-glucose + linear maltodextrin  (intracellular)
   Genes: Desti_0523

12. ATP:alpha-D-glucose-1-phosphate adenylyltransferase, EC 2.7.7.27
   H(+) + ATP + alpha-D-glucose 1-phosphate(2-) ⇌ diphosphate(3-) + ADP-D-glucose  (intracellular)
   Genes: Desti_1648

13. ADP-glucose: D-glucose 1-alpha-D-glucosyltransferase, EC 2.4.1.245
   H(+) + alpha,alpha-trehalose + ADP ⇌ D-glucopyranose + ADP-D-glucose  (intracellular)
   Genes: Desti_0427 or Desti_1352

14. UTP:alpha-D-glucose-1-phosphate uridylyltransferase, EC 2.7.7.9
   H(+) + diphosphate(3-) + UDP-D-glucose(2-) ⇌ H(+) + UTP (3-) + alpha-D-glucose 1-phosphate(2-)  (intracellular)
   Genes: Desti_1264

Subsystem: Starch and sucrose metabolism